EMBL GEMs Alistipes shahii WAL 8301: Mannan Metabolism
Organism: Alistipes shahii WAL 8301
3 reactions and 1 gene.
The model file names no subsystems; reactions are grouped by the subsystem or pathway that their identifiers have in BiGG, VMH, KEGG or MetaCyc, so a group may be only a fragment of its pathway.

1. Mannase
   H2O + Mannotetraose -> D-Mannose + Mannotriose (beta-1,4)  (cytosol)
   Genes: WP_083810162.1

2. Mannase
   H2O + Mannotriose (beta-1,4) -> D-Mannose + Mannobiose (beta-1,4)  (cytosol)
   Genes: WP_083810162.1

3. Mannase
   H2O + Mannobiose (beta-1,4) -> 2 D-Mannose  (cytosol)
   Genes: WP_083810162.1